One subsystem of AGORA2 Streptococcus pyogenes A20, a genome-scale metabolic model of Streptococcus pyogenes A20, version 2.01: 87 reactions and 4 genes.

1. 3-oxoacyl-[acyl-carrier-protein] synthase (n-C10:0), EC 2.3.1.41
   proton + Malonyl-[acyl-carrier protein] + Octanoyl-ACP (n-C8:0ACP) -> 3-Oxodecanoyl-[acyl-carrier protein] + acyl carrier protein + Carbon dioxide  (cytosol)
   Genes: A20_RS07375 and A20_RS07400

2. 3-oxoacyl-[acyl-carrier-protein] reductase (n-C10:0), EC 1.1.1.100
   3-Oxodecanoyl-[acyl-carrier protein] + proton + Nicotinamide adenine dinucleotide phosphate - reduced <-> (R)-3-Hydroxydecanoyl-[acyl-carrier protein] + Nicotinamide adenine dinucleotide phosphate  (cytosol)
   Genes: A20_RS07380

3. 10-methyl-undecanoyl-ACPmalonyl-[acyl-carrier-protein] C-acyltransferase (decarboxylating), EC 2.3.1.41
   10-methyl-undecanoyl-ACP + proton + Malonyl-[acyl-carrier protein] -> 12-methyl-3-oxo-tridecanoyl-ACP + acyl carrier protein + Carbon dioxide  (cytosol)
   Genes: A20_RS07400 and A20_RS07375

4. 12-methyl-3-oxo-tridecanoyl-ACPNADP+ oxidoreductase, EC 1.1.1.100
   12-methyl-3-oxo-tridecanoyl-ACP + proton + Nicotinamide adenine dinucleotide phosphate - reduced <-> 12-methyl-3-hydroxy-tridecanoyl-ACP + Nicotinamide adenine dinucleotide phosphate  (cytosol)
   Genes: A20_RS07380

5. 3-oxoacyl-[acyl-carrier-protein] synthase (n-C12:0), EC 2.3.1.41
   Decanoyl-ACP (n-C10:0ACP) + proton + Malonyl-[acyl-carrier protein] -> 3-Oxododecanoyl-[acyl-carrier protein] + acyl carrier protein + Carbon dioxide  (cytosol)
   Genes: A20_RS07375 and A20_RS07400

6. 3-oxoacyl-[acyl-carrier-protein] reductase (n-C12:0), EC 1.1.1.100
   3-Oxododecanoyl-[acyl-carrier protein] + proton + Nicotinamide adenine dinucleotide phosphate - reduced <-> (R)-3-Hydroxydodecanoyl-[acyl-carrier protein] + Nicotinamide adenine dinucleotide phosphate  (cytosol)
   Genes: A20_RS07380

7. 12-methyl-tridecanoyl-ACPmalonyl-[acyl-carrier-protein] C-acyltransferase (decarboxylating), EC 2.3.1.41
   12-methyl-tridecanoyl-ACP + proton + Malonyl-[acyl-carrier protein] -> 14-methyl-3-oxo-pentadecanoyl-ACP + acyl carrier protein + Carbon dioxide  (cytosol)
   Genes: A20_RS07400 and A20_RS07375

8. 14-methyl-3-oxo-pentadecanoyl-ACPNADP+ oxidoreductase, EC 1.1.1.100
   14-methyl-3-oxo-pentadecanoyl-ACP + proton + Nicotinamide adenine dinucleotide phosphate - reduced <-> 14-methyl-3-hydroxy-pentadecanoyl-ACP + Nicotinamide adenine dinucleotide phosphate  (cytosol)
   Genes: A20_RS07380

9. 3-oxoacyl-[acyl-carrier-protein] synthase (n-C14:0), EC 2.3.1.41
   Dodecanoyl-ACP (n-C12:0ACP) + proton + Malonyl-[acyl-carrier protein] -> 3-Oxotetradecanoyl-[acyl-carrier protein] + acyl carrier protein + Carbon dioxide  (cytosol)
   Genes: A20_RS07400 and A20_RS07375

10. 3-oxoacyl-[acyl-carrier-protein] reductase (n-C14:0), EC 1.1.1.100
   3-Oxotetradecanoyl-[acyl-carrier protein] + proton + Nicotinamide adenine dinucleotide phosphate - reduced <-> (R)-3-Hydroxytetradecanoyl-[acyl-carrier protein] + Nicotinamide adenine dinucleotide phosphate  (cytosol)
   Genes: A20_RS07380

11. 3-oxoacyl-[acyl-carrier-protein] synthase (n-C16:0), EC 2.3.1.41
   proton + Malonyl-[acyl-carrier protein] + Myristoyl-ACP (n-C14:0ACP) -> 3-Oxohexadecanoyl-[acyl-carrier protein] + acyl carrier protein + Carbon dioxide  (cytosol)
   Genes: A20_RS07400 and A20_RS07375

12. 3-oxoacyl-[acyl-carrier-protein] reductase (n-C16:0), EC 1.1.1.100
   3-Oxohexadecanoyl-[acyl-carrier protein] + proton + Nicotinamide adenine dinucleotide phosphate - reduced <-> R-3-hydroxypalmitoyl-[acyl-carrier protein] + Nicotinamide adenine dinucleotide phosphate  (cytosol)
   Genes: A20_RS07380

13. 3-oxoacyl-[acyl-carrier-protein] synthase (n-C18:0), EC 2.3.1.41
   proton + Malonyl-[acyl-carrier protein] + Palmitoyl-ACP (n-C16:0ACP) -> 3-Oxooctadecanoyl-[acyl-carrier protein] + acyl carrier protein + Carbon dioxide  (cytosol)
   Genes: A20_RS07400 and A20_RS07375

14. 3-oxoacyl-[acyl-carrier-protein] reductase (n-C18:0), EC 1.1.1.100
   3-Oxooctadecanoyl-[acyl-carrier protein] + proton + Nicotinamide adenine dinucleotide phosphate - reduced <-> (R)-3-Hydroxyoctadecanoyl-[acyl-carrier protein] + Nicotinamide adenine dinucleotide phosphate  (cytosol)
   Genes: A20_RS07380

15. 2-methylpropionyl-ACPmalonyl-[acyl-carrier-protein] C-acyltransferase (decarboxylating), EC 2.3.1.41
   2-methylpropionyl-ACP,isobutyryl-ACP + proton + Malonyl-[acyl-carrier protein] -> 4-methyl-3-oxo-pentanoyl-ACP + acyl carrier protein + Carbon dioxide  (cytosol)
   Genes: A20_RS07375 and A20_RS07400

16. 4-methyl-3-oxo-pentanoyl-ACPNADP+ oxidoreductase, EC 1.1.1.100
   4-methyl-3-oxo-pentanoyl-ACP + proton + Nicotinamide adenine dinucleotide phosphate - reduced <-> 4-methyl-3-hydroxy-pentanoyl-ACP + Nicotinamide adenine dinucleotide phosphate  (cytosol)
   Genes: A20_RS07380

17. 3-methylbutanoyl-ACPmalonyl-[acyl-carrier-protein] C-acyltransferase (decarboxylating), EC 2.3.1.41
   3-methylbutanoyl-ACP,isovaleryl-ACP + proton + Malonyl-[acyl-carrier protein] -> 5-methyl-3-oxo-hexanoyl-ACP + acyl carrier protein + Carbon dioxide  (cytosol)
   Genes: A20_RS07375 and A20_RS07400

18. 5-methyl-3-oxo-hexanoyl-ACPNADP+ oxidoreductase, EC 1.1.1.100
   5-methyl-3-oxo-hexanoyl-ACP + proton + Nicotinamide adenine dinucleotide phosphate - reduced <-> 5-methyl-3-hydroxy-hexanoyl-ACP + Nicotinamide adenine dinucleotide phosphate  (cytosol)
   Genes: A20_RS07380

19. 5-methyl-3-hydroxy-hexanoyl-ACP hydro-lyase, EC 4.2.1.59
   5-methyl-3-hydroxy-hexanoyl-ACP -> 5-methyl-trans-hex-2-enoyl-ACP + Water  (cytosol)

20. 5mthex2eACP[c][e]:nad[c]P+ oxidoreductase (A-specific), EC 1.3.1.10
   5-methyl-trans-hex-2-enoyl-ACP + proton + Nicotinamide adenine dinucleotide phosphate - reduced -> 5-methyl-hexanoyl-ACP + Nicotinamide adenine dinucleotide phosphate  (cytosol)

21. 5-methyl-hexanoyl-ACPmalonyl-[acyl-carrier-protein] C-acyltransferase (decarboxylating), EC 2.3.1.41
   5-methyl-hexanoyl-ACP + proton + Malonyl-[acyl-carrier protein] -> 7-methyl-3-oxo-octanoyl-ACP + acyl carrier protein + Carbon dioxide  (cytosol)
   Genes: A20_RS07375 and A20_RS07400

22. 7-methyl-3-oxo-octanoyl-ACPNADP+ oxidoreductase, EC 1.1.1.100
   7-methyl-3-oxo-octanoyl-ACP + proton + Nicotinamide adenine dinucleotide phosphate - reduced <-> 7-methyl-3-hydroxy-octanoyl-ACP + Nicotinamide adenine dinucleotide phosphate  (cytosol)
   Genes: A20_RS07380

23. 7-methyl-3-hydroxy-octanoyl-ACP hydro-lyase, EC 4.2.1.59
   7-methyl-3-hydroxy-octanoyl-ACP -> 7-methyl-trans-oct-2-enoyl-ACP + Water  (cytosol)

24. 7mtoct2eACP[c][e]:nad[c]P+ oxidoreductase (A-specific), EC 1.3.1.10
   7-methyl-trans-oct-2-enoyl-ACP + proton + Nicotinamide adenine dinucleotide phosphate - reduced -> 7-methyl-octanoyl-ACP + Nicotinamide adenine dinucleotide phosphate  (cytosol)

25. 7-methyl-octanoyl-ACPmalonyl-[acyl-carrier-protein] C-acyltransferase (decarboxylating), EC 2.3.1.41
   7-methyl-octanoyl-ACP + proton + Malonyl-[acyl-carrier protein] -> 9-methyl-3-oxo-decanoyl-ACP + acyl carrier protein + Carbon dioxide  (cytosol)
   Genes: A20_RS07400 and A20_RS07375

26. 9-methyl-3-oxo-decanoyl-ACPNADP+ oxidoreductase, EC 1.1.1.100
   9-methyl-3-oxo-decanoyl-ACP + proton + Nicotinamide adenine dinucleotide phosphate - reduced <-> 9-methyl-3-hydroxy-decanoyl-ACP + Nicotinamide adenine dinucleotide phosphate  (cytosol)
   Genes: A20_RS07380

27. 9-methyl-3-hydroxy-decanoyl-ACP hydro-lyase, EC 4.2.1.59
   9-methyl-3-hydroxy-decanoyl-ACP -> 9-methyl-trans-dec-2-enoyl-ACP + Water  (cytosol)

28. 9mtdec2eACP[c][e]:nad[c]P+ oxidoreductase (A-specific, EC 1.3.1.10
   9-methyl-trans-dec-2-enoyl-ACP + proton + Nicotinamide adenine dinucleotide phosphate - reduced -> 9-methyl-decanoyl-ACP + Nicotinamide adenine dinucleotide phosphate  (cytosol)

29. 9-methyl-decanoyl-ACPmalonyl-[acyl-carrier-protein] C-acyltransferase (decarboxylating), EC 2.3.1.41
   9-methyl-decanoyl-ACP + proton + Malonyl-[acyl-carrier protein] -> 11-methyl-3-oxo-dodecanoyl-ACP + acyl carrier protein + Carbon dioxide  (cytosol)
   Genes: A20_RS07400 and A20_RS07375

30. 11-methyl-3-oxo-dodecanoyl-ACPNADP+ oxidoreductase, EC 1.1.1.100
   11-methyl-3-oxo-dodecanoyl-ACP + proton + Nicotinamide adenine dinucleotide phosphate - reduced <-> 11-methyl-3-hydroxy-dodecanoyl-ACP + Nicotinamide adenine dinucleotide phosphate  (cytosol)
   Genes: A20_RS07380

31. 11-methyl-3-hydroxy-dodecanoyl-ACP hydro-lyase, EC 4.2.1.59
   11-methyl-3-hydroxy-dodecanoyl-ACP -> 11-methyl-trans-dodec-2-enoyl-ACP + Water  (cytosol)

32. 11mtddec2eACP[c][e]:nad[c]P+ oxidoreductase (A-specific), EC 1.3.1.10
   11-methyl-trans-dodec-2-enoyl-ACP + proton + Nicotinamide adenine dinucleotide phosphate - reduced -> 11-methyl-dodecanoyl-ACP + Nicotinamide adenine dinucleotide phosphate  (cytosol)

33. 11-methyl-dodecanoyl-ACPmalonyl-[acyl-carrier-protein] C-acyltransferase (decarboxylating), EC 2.3.1.41
   11-methyl-dodecanoyl-ACP + proton + Malonyl-[acyl-carrier protein] -> 13-methyl-3-oxo-tetra-decanoyl-ACP + acyl carrier protein + Carbon dioxide  (cytosol)
   Genes: A20_RS07375 and A20_RS07400

34. 13-methyl-3-oxo-tetra-decanoyl-ACPNADP+ oxidoreductase, EC 1.1.1.100
   13-methyl-3-oxo-tetra-decanoyl-ACP + proton + Nicotinamide adenine dinucleotide phosphate - reduced <-> 13-methyl-3-hydroxy-tetra-decanoyl-ACP + Nicotinamide adenine dinucleotide phosphate  (cytosol)
   Genes: A20_RS07380

35. 13-methyl-3-hydroxy-tetra-decanoyl-ACP hydro-lyase, EC 4.2.1.59
   13-methyl-3-hydroxy-tetra-decanoyl-ACP -> 13-methyl-trans-tetra-dec-2-enoyl-ACP + Water  (cytosol)

36. 13mtmrs2eACP[c][e]:nad[c]P+ oxidoreductase (A-specific), EC 1.3.1.10
   13-methyl-trans-tetra-dec-2-enoyl-ACP + proton + Nicotinamide adenine dinucleotide phosphate - reduced -> 13-methyl-tetra-decanoyl-ACP + Nicotinamide adenine dinucleotide phosphate  (cytosol)

37. 13-methyl-tetra-decanoyl-ACPmalonyl-[acyl-carrier-protein] C-acyltransferase (decarboxylating), EC 2.3.1.41
   13-methyl-tetra-decanoyl-ACP + proton + Malonyl-[acyl-carrier protein] -> 15-methyl-3-oxo-hexa-decanoyl-ACP + acyl carrier protein + Carbon dioxide  (cytosol)
   Genes: A20_RS07375 and A20_RS07400

38. 15-methyl-3-oxo-hexa-decanoyl-ACPNADP+ oxidoreductase, EC 1.1.1.100
   15-methyl-3-oxo-hexa-decanoyl-ACP + proton + Nicotinamide adenine dinucleotide phosphate - reduced <-> 15-methyl-3-hydroxy-hexa-decanoyl-ACP + Nicotinamide adenine dinucleotide phosphate  (cytosol)
   Genes: A20_RS07380

39. 15-methyl-3-hydroxy-hexa-decanoyl-ACP hydro-lyase, EC 4.2.1.59
   15-methyl-3-hydroxy-hexa-decanoyl-ACP -> 15-methyl-trans-hexa-dec-2-enoyl-ACP + Water  (cytosol)

40. 15mtpalm2eACP[c][e]:nad[c]P+ oxidoreductase (A-specific), EC 1.3.1.10
   15-methyl-trans-hexa-dec-2-enoyl-ACP + proton + Nicotinamide adenine dinucleotide phosphate - reduced -> 15-methyl-hexa-decanoyl-ACP + Nicotinamide adenine dinucleotide phosphate  (cytosol)

41. 4-methyl-3-oxo-hexanoyl-ACPmalonyl-[acyl-carrier-protein] C-acyltransferase (decarboxylating), EC 2.3.1.41
   2-methylbutanoyl-ACP,2-methylbutyryl-ACP + proton + Malonyl-[acyl-carrier protein] -> 4-methyl-3-oxo-hexanoyl-ACP + acyl carrier protein + Carbon dioxide  (cytosol)
   Genes: A20_RS07400 and A20_RS07375

42. 4-methyl-3-oxo-hexanoyl-ACPNADP+ oxidoreductase, EC 1.1.1.100
   4-methyl-3-oxo-hexanoyl-ACP + proton + Nicotinamide adenine dinucleotide phosphate - reduced <-> 4-methyl-3-hydroxy-hexanoyl-ACP + Nicotinamide adenine dinucleotide phosphate  (cytosol)
   Genes: A20_RS07380

43. 4-methyl-3-hydroxy-hexanoyl-ACP hydro-lyase, EC 4.2.1.59
   4-methyl-3-hydroxy-hexanoyl-ACP -> 4-methyl-trans-hex-2-enoyl-ACP + Water  (cytosol)

44. 4mthex2eACP[c][e]:nad[c]P+ oxidoreductase (A-specific), EC 1.3.1.10
   4-methyl-trans-hex-2-enoyl-ACP + proton + Nicotinamide adenine dinucleotide phosphate - reduced -> 4-methyl-hexanoyl-ACP + Nicotinamide adenine dinucleotide phosphate  (cytosol)

45. 4-methyl-hexanoyl-ACPmalonyl-[acyl-carrier-protein] C-acyltransferase (decarboxylating), EC 2.3.1.41
   4-methyl-hexanoyl-ACP + proton + Malonyl-[acyl-carrier protein] -> 6-methyl-3-oxo-octanoyl-ACP + acyl carrier protein + Carbon dioxide  (cytosol)
   Genes: A20_RS07400 and A20_RS07375

46. 6-methyl-3-oxo-octanoyl-ACPNADP+ oxidoreductase, EC 1.1.1.100
   6-methyl-3-oxo-octanoyl-ACP + proton + Nicotinamide adenine dinucleotide phosphate - reduced <-> 6-methyl-3-hydroxy-octanoyl-ACP + Nicotinamide adenine dinucleotide phosphate  (cytosol)
   Genes: A20_RS07380

47. 6-methyl-3-hydroxy-octanoyl-ACP hydro-lyase, EC 4.2.1.59
   6-methyl-3-hydroxy-octanoyl-ACP -> 6-methyl-trans-oct-2-enoyl-ACP + Water  (cytosol)

48. 6mtoct2eACP[c][e]:nad[c]P+ oxidoreductase (A-specific), EC 1.3.1.10
   6-methyl-trans-oct-2-enoyl-ACP + proton + Nicotinamide adenine dinucleotide phosphate - reduced -> 6-methyl-octanoyl-ACP + Nicotinamide adenine dinucleotide phosphate  (cytosol)

49. 6-methyl-octanoyl-ACPmalonyl-[acyl-carrier-protein] C-acyltransferase (decarboxylating), EC 2.3.1.41
   6-methyl-octanoyl-ACP + proton + Malonyl-[acyl-carrier protein] -> 8-methyl-3-oxo-decanoyl-ACP + acyl carrier protein + Carbon dioxide  (cytosol)
   Genes: A20_RS07375 and A20_RS07400

50. 8-methyl-3-oxo-decanoyl-ACPNADP+ oxidoreductase, EC 1.1.1.100
   8-methyl-3-oxo-decanoyl-ACP + proton + Nicotinamide adenine dinucleotide phosphate - reduced <-> 8-methyl-3-hydroxy-decanoyl-ACP + Nicotinamide adenine dinucleotide phosphate  (cytosol)
   Genes: A20_RS07380

51. 8-methyl-3-hydroxy-decanoyl-ACP hydro-lyase, EC 4.2.1.59
   8-methyl-3-hydroxy-decanoyl-ACP -> 8-methyl-trans-dec-2-enoyl-ACP + Water  (cytosol)

52. 8mtdec2eACP[c][e]:nad[c]P+ oxidoreductase (A-specific), EC 1.3.1.10
   8-methyl-trans-dec-2-enoyl-ACP + proton + Nicotinamide adenine dinucleotide phosphate - reduced -> 8-methyl-decanoyl-ACP + Nicotinamide adenine dinucleotide phosphate  (cytosol)

53. 8-methyl-decanoyl-ACPmalonyl-[acyl-carrier-protein] C-acyltransferase (decarboxylating), EC 2.3.1.41
   8-methyl-decanoyl-ACP + proton + Malonyl-[acyl-carrier protein] -> 10-methyl-3-oxo-dodecanoyl-ACP + acyl carrier protein + Carbon dioxide  (cytosol)
   Genes: A20_RS07375 and A20_RS07400

54. 10-methyl-3-oxo-dodecanoyl-ACPNADP+ oxidoreductase, EC 1.1.1.100
   10-methyl-3-oxo-dodecanoyl-ACP + proton + Nicotinamide adenine dinucleotide phosphate - reduced <-> 10-methyl-3-hydroxy-dodecanoyl-ACP + Nicotinamide adenine dinucleotide phosphate  (cytosol)
   Genes: A20_RS07380

55. 10-methyl-3-hydroxy-dodecanoyl-ACP hydro-lyase, EC 4.2.1.59
   10-methyl-3-hydroxy-dodecanoyl-ACP -> 10-methyl-trans-dodec-2-enoyl-ACP + Water  (cytosol)

56. 10mtddec2eACP[c][e]:nad[c]P+ oxidoreductase (A-specific), EC 1.3.1.10
   10-methyl-trans-dodec-2-enoyl-ACP + proton + Nicotinamide adenine dinucleotide phosphate - reduced -> 10-methyl-dodecanoyl-ACP + Nicotinamide adenine dinucleotide phosphate  (cytosol)

57. 10-methyl-dodecanoyl-ACPmalonyl-[acyl-carrier-protein] C-acyltransferase (decarboxylating), EC 2.3.1.41
   10-methyl-dodecanoyl-ACP + proton + Malonyl-[acyl-carrier protein] -> 12-methyl-3-oxo-tetra-decanoyl-ACP + acyl carrier protein + Carbon dioxide  (cytosol)
   Genes: A20_RS07375 and A20_RS07400

58. 12-methyl-3-oxo-tetra-decanoyl-ACPNADP+ oxidoreductase, EC 1.1.1.100
   12-methyl-3-oxo-tetra-decanoyl-ACP + proton + Nicotinamide adenine dinucleotide phosphate - reduced <-> 12-methyl-3-hydroxy-tetra-decanoyl-ACP + Nicotinamide adenine dinucleotide phosphate  (cytosol)
   Genes: A20_RS07380

59. 12-methyl-3-hydroxy-tetra-decanoyl-ACP hydro-lyase, EC 4.2.1.59
   12-methyl-3-hydroxy-tetra-decanoyl-ACP -> 12-methyl-trans-tetra-dec-2-enoyl-ACP + Water  (cytosol)

60. 12mtmrs2eACP[c][e]:nad[c]P+ oxidoreductase (A-specific), EC 1.3.1.10
   12-methyl-trans-tetra-dec-2-enoyl-ACP + proton + Nicotinamide adenine dinucleotide phosphate - reduced -> 12-methyl-tetra-decanoyl-ACP + Nicotinamide adenine dinucleotide phosphate  (cytosol)

61. 12-methyl-tetra-decanoyl-ACPmalonyl-[acyl-carrier-protein] C-acyltransferase (decarboxylating), EC 2.3.1.41
   12-methyl-tetra-decanoyl-ACP + proton + Malonyl-[acyl-carrier protein] -> 14-methyl-3-oxo-hexa-decanoyl-ACP + acyl carrier protein + Carbon dioxide  (cytosol)
   Genes: A20_RS07375 and A20_RS07400

62. 14-methyl-3-oxo-hexa-decanoyl-ACPNADP+ oxidoreductase, EC 1.1.1.100
   14-methyl-3-oxo-hexa-decanoyl-ACP + proton + Nicotinamide adenine dinucleotide phosphate - reduced <-> 14-methyl-3-hydroxy-hexa-decanoyl-ACP + Nicotinamide adenine dinucleotide phosphate  (cytosol)
   Genes: A20_RS07380

63. 14-methyl-3-hydroxy-hexa-decanoyl-ACP hydro-lyase, EC 4.2.1.59
   14-methyl-3-hydroxy-hexa-decanoyl-ACP -> 14-methyl-trans-hexa-dec-2-enoyl-ACP + Water  (cytosol)

64. 14mtpalm2eACP[c][e]:nad[c]P+ oxidoreductase (A-specific), EC 1.3.1.10
   14-methyl-trans-hexa-dec-2-enoyl-ACP + proton + Nicotinamide adenine dinucleotide phosphate - reduced -> 14-methyl-hexa-decanoyl-ACP + Nicotinamide adenine dinucleotide phosphate  (cytosol)

65. 4-methyl-pentanoyl-ACPmalonyl-[acyl-carrier-protein] C-acyltransferase (decarboxylating), EC 2.3.1.41
   4-methyl-pentanoyl-ACP + proton + Malonyl-[acyl-carrier protein] -> 6-methyl-3-oxo-heptanoyl-ACP + acyl carrier protein + Carbon dioxide  (cytosol)
   Genes: A20_RS07375 and A20_RS07400

66. 6-methyl-3-oxo-heptanoyl-ACPNADP+ oxidoreductase, EC 1.1.1.100
   6-methyl-3-oxo-heptanoyl-ACP + proton + Nicotinamide adenine dinucleotide phosphate - reduced <-> 6-methyl-3-hydroxy-heptanoyl-ACP + Nicotinamide adenine dinucleotide phosphate  (cytosol)
   Genes: A20_RS07380

67. 3-oxoacyl-[acyl-carrier-protein] synthase (n-C6:0), EC 2.3.1.41
   Butyryl-ACP (n-C4:0ACP) + proton + Malonyl-[acyl-carrier protein] -> 3-Oxohexanoyl-[acyl-carrier protein] + acyl carrier protein + Carbon dioxide  (cytosol)
   Genes: A20_RS07400 and A20_RS07375

68. 3-oxoacyl-[acyl-carrier-protein] reductase (n-C6:0), EC 1.1.1.100
   3-Oxohexanoyl-[acyl-carrier protein] + proton + Nicotinamide adenine dinucleotide phosphate - reduced <-> (R)-3-Hydroxyhexanoyl-[acyl-carrier protein] + Nicotinamide adenine dinucleotide phosphate  (cytosol)
   Genes: A20_RS07380

69. 6-methyl-heptanoyl-ACPmalonyl-[acyl-carrier-protein] C-acyltransferase (decarboxylating), EC 2.3.1.41
   6-methyl-heptanoyl-ACP + proton + Malonyl-[acyl-carrier protein] -> 8-methyl-3-oxo-nonanoyl-ACP + acyl carrier protein + Carbon dioxide  (cytosol)
   Genes: A20_RS07375 and A20_RS07400

70. 8-methyl-3-oxo-nonanoyl-ACPNADP+ oxidoreductase, EC 1.1.1.100
   8-methyl-3-oxo-nonanoyl-ACP + proton + Nicotinamide adenine dinucleotide phosphate - reduced <-> 8-methyl-3-hydroxy-nonanoyl-ACP + Nicotinamide adenine dinucleotide phosphate  (cytosol)
   Genes: A20_RS07380

71. 3-oxoacyl-[acyl-carrier-protein] synthase (n-C8:0), EC 2.3.1.41
   proton + Hexanoyl-ACP (n-C6:0ACP) + Malonyl-[acyl-carrier protein] -> 3-Oxooctanoyl-[acyl-carrier protein] + acyl carrier protein + Carbon dioxide  (cytosol)
   Genes: A20_RS07375 and A20_RS07400

72. 3-oxoacyl-[acyl-carrier-protein] reductase (n-C8:0), EC 1.1.1.100
   3-Oxooctanoyl-[acyl-carrier protein] + proton + Nicotinamide adenine dinucleotide phosphate - reduced <-> (R)-3-Hydroxyoctanoyl-[acyl-carrier protein] + Nicotinamide adenine dinucleotide phosphate  (cytosol)
   Genes: A20_RS07380

73. 8-methyl-nonanoyl-ACPmalonyl-[acyl-carrier-protein] C-acyltransferase (decarboxylating), EC 2.3.1.41
   8-methyl-nonanoyl-ACP + proton + Malonyl-[acyl-carrier protein] -> 10-methyl-3-oxo-undecanoyl-ACP + acyl carrier protein + Carbon dioxide  (cytosol)
   Genes: A20_RS07375 and A20_RS07400

74. 10-methyl-3-oxo-undecanoyl-ACPNADP+ oxidoreductase, EC 1.1.1.100
   10-methyl-3-oxo-undecanoyl-ACP + proton + Nicotinamide adenine dinucleotide phosphate - reduced <-> 10-methyl-3-hydroxy-undecanoyl-ACP + Nicotinamide adenine dinucleotide phosphate  (cytosol)
   Genes: A20_RS07380

75. Fatty-Acid- Coenzyme A Ligase (Tetradecanoate), EC 6.2.1.3
   ATP + Coenzyme A + tetradecanoate (n-C14:0) -> AMP + Diphosphate + Tetradecanoyl-CoA (n-C14:0CoA)  (cytosol)
   Genes: A20_RS02275

76. C160 Fatty Acid Activation, EC 6.2.1.3
   ATP + Coenzyme A + Hexadecanoate (n-C16:0) -> AMP + Palmitoyl-CoA (n-C16:0CoA) + Diphosphate  (cytosol)
   Genes: A20_RS02275

77. Fatty-Acid- Coenzyme A Ligase (Hexadecenoate)
   ATP + Coenzyme A + Hexadecenoate (n-C16:1) <-> AMP + Hexadecenoyl-CoA (n-C16:1CoA) + Diphosphate  (cytosol)
   Genes: A20_RS02275

78. C180 Fatty Acid Activation, EC 6.2.1.3
   ATP + Coenzyme A + octadecanoate (n-C18:0) -> AMP + Diphosphate + Stearoyl-CoA (n-C18:0CoA)  (cytosol)
   Genes: A20_RS02275

79. C181 Fatty Acid Activation, EC 6.2.1.3
   ATP + Coenzyme A + octadecenoate (n-C18:1) -> AMP + Octadecenoyl-CoA (n-C18:1CoA) + Diphosphate  (cytosol)
   Genes: A20_RS02275

80. fatty-acid--CoA ligase (ANTEISO15), EC 6.2.1.3
   ATP + Coenzyme A + Fatty acid (Anteiso-C15:0) <-> fa4coa,Anteiso-C15:0 CoA Anteisopentadecanoyl-CoA + AMP + Diphosphate  (cytosol)
   Genes: A20_RS02275

81. fatty-acid--CoA ligase (ANTEISO17), EC 6.2.1.3
   ATP + Coenzyme A + Fatty acid (Anteiso-C17:0) <-> fa12coa,Anteiso-C17:0 CoA Anteisoheptadecanoyl-CoA + AMP + Diphosphate  (cytosol)
   Genes: A20_RS02275

82. fatty-acid--CoA ligase (ISO14), EC 6.2.1.3
   ATP + Coenzyme A + Fatty acid (Iso-C14:0) <-> AMP + fa1coa,Iso-C14:0 CoA Isotetradecanoyl-CoA + Diphosphate  (cytosol)
   Genes: A20_RS02275

83. fatty-acid--CoA ligase (ISO15), EC 6.2.1.3
   ATP + Coenzyme A + Fatty acid (Iso-C15:0) <-> AMP + fa3coa,Iso-C15:0 CoA Isopentadecanoyl-CoA + Diphosphate  (cytosol)
   Genes: A20_RS02275

84. fatty-acid--CoA ligase (ISO16), EC 6.2.1.3
   ATP + Coenzyme A + Fatty acid (iso-C16:0) <-> AMP + fa6coa,Iso-C16:0 CoA Isohexadecanoyl-CoA + Diphosphate  (cytosol)
   Genes: A20_RS02275

85. fatty-acid--CoA ligase (ISO17), EC 6.2.1.3
   ATP + Coenzyme A + Fatty acid (Iso-C17:0) <-> AMP + fa11coa, Iso-C17:0 CoA Isoheptadecanoyl-CoA + Diphosphate  (cytosol)
   Genes: A20_RS02275

86. beta-ketoacyl-ACP synthase, EC 2.3.1.41
   Acetyl-ACP + proton + Malonyl-[acyl-carrier protein] -> acyl carrier protein + Acetoacetyl-ACP + Carbon dioxide  (cytosol)
   Genes: A20_RS07375 and A20_RS07400

87. 3-oxoacyl-[acyl-carrier-protein] reductase (n-C4:0), EC 1.1.1.100
   Acetoacetyl-ACP + proton + Nicotinamide adenine dinucleotide phosphate - reduced <-> (3R)-3-Hydroxyacyl-[acyl-carrier protein] + Nicotinamide adenine dinucleotide phosphate  (cytosol)
   Genes: A20_RS07380

Genes: A20_RS07380, A20_RS07375, A20_RS07400, A20_RS02275

Subsystem: Fatty acid synthesis